Fatty acid oxidation in an organism or community that the file does not name (part 2 of 2)
Subsystem of smallmodel (opencobra/cobratoolbox), a genome-scale metabolic model of an organism or community that the file does not name. It holds 255 reactions.
The model file names no subsystems; reactions are grouped by the subsystem or pathway that their identifiers have in BiGG, VMH, KEGG or MetaCyc, so a group may be only a fragment of its pathway.

128. Hydrolysis of 7, 10, 13-Hexadecatrienoylcoa to 7, 10, 13-Hexadecatrienoic Acid
   H2O + 7,10,13-Hexadecatrienoyl Coenzyme A -> Coenzyme A + (Z,Z,Z)-7,10,13-Hexadecatrienoic Acid  (mitochondrion)

129. Fatty Acid Beta Oxidation (C22:5->C22:6), Mitochondrial
   Flavin adenine dinucleotide oxidized + Docosa-4,7,10,13,16-pentaenoyl coenzyme A -> Flavin adenine dinucleotide reduced + 2,4,7,10,13,16-Docosahexenoyl Coenzyme A  (mitochondrion)

130. Fatty Acid Beta Oxidation (C22:6->C22:5), Mitochondrial
   Nicotinamide adenine dinucleotide phosphate - reduced + 2,4,7,10,13,16-Docosahexenoyl Coenzyme A -> Nicotinamide adenine dinucleotide phosphate + 3,7,10,13,16-Docosapentenoyl Coenzyme A  (mitochondrion)

131. Isomerization (C22:5), Mitochondrial
   3,7,10,13,16-Docosapentenoyl Coenzyme A -> 2,7,10,13,16-Docosapentenoyl Coenzyme A  (mitochondrion)

132. Fatty Acid Beta Oxidation (C22:5->C20:4), Mitochondrial
   H2O + Nicotinamide adenine dinucleotide + Coenzyme A + 2,7,10,13,16-Docosapentenoyl Coenzyme A -> Nicotinamide adenine dinucleotide - reduced + Acetyl-CoA + 5,8,11,14-Eicosatetraenoyl Coenzyme A  (mitochondrion)

133. Fatty Acid Beta Oxidation (C20:4->C18:4), Mitochondrial
   H2O + Nicotinamide adenine dinucleotide + Coenzyme A + Flavin adenine dinucleotide oxidized + 5,8,11,14-Eicosatetraenoyl Coenzyme A -> Nicotinamide adenine dinucleotide - reduced + Acetyl-CoA + Flavin adenine dinucleotide reduced + 3,6,9,12-Octadecatetraenoyl Coenzyme A  (mitochondrion)

134. Isomerization of (C18:4), Mitochondrial
   3,6,9,12-Octadecatetraenoyl Coenzyme A -> 2,6,9,12-Octadecatetraenoyl Coenzyme A  (mitochondrion)

135. Fatty Acid Beta Oxidation (C18:4->C16:3), Mitochondrial
   H2O + Nicotinamide adenine dinucleotide + Coenzyme A + 2,6,9,12-Octadecatetraenoyl Coenzyme A -> Nicotinamide adenine dinucleotide - reduced + Acetyl-CoA + 4,7,10-Hexadecatrienoyl Coenzyme A  (mitochondrion)

136. Fatty Acid Beta Oxidation (C22:6->C22:7), Mitochondrial
   Flavin adenine dinucleotide oxidized + Cervonyl coenzyme A -> Flavin adenine dinucleotide reduced + 2,4,7,10,13,16,19-Docosaheptenoyl Coenzyme A  (mitochondrion)

137. Fatty Acid Beta Oxidation (C22:7->C22:6), Mitochondrial
   Nicotinamide adenine dinucleotide phosphate - reduced + 2,4,7,10,13,16,19-Docosaheptenoyl Coenzyme A -> Nicotinamide adenine dinucleotide phosphate + 3,7,10,13,16,19-Docosahexenoyl Coenzyme A  (mitochondrion)

138. Isomerization (C22:6), Mitochondrial
   3,7,10,13,16,19-Docosahexenoyl Coenzyme A -> 2,7,10,13,16,19-Docosahexenoyl Coenzyme A  (mitochondrion)

139. Fatty Acid Beta Oxidation (C22:6->C20:5), Mitochondrial
   H2O + Nicotinamide adenine dinucleotide + Coenzyme A + 2,7,10,13,16,19-Docosahexenoyl Coenzyme A -> Nicotinamide adenine dinucleotide - reduced + Acetyl-CoA + 5,8,11,14,17-Eicosapentenoyl Coenzyme A  (mitochondrion)

140. Fatty Acid Beta Oxidation (C20:5->C18:5), Mitochondrial
   H2O + Nicotinamide adenine dinucleotide + Coenzyme A + Flavin adenine dinucleotide oxidized + 5,8,11,14,17-Eicosapentenoyl Coenzyme A -> Nicotinamide adenine dinucleotide - reduced + Acetyl-CoA + Flavin adenine dinucleotide reduced + 3,6,9,12,15-Octadecapentenoyl Coenzyme A  (mitochondrion)

141. Isomerization (C18:5), Mitochondrial
   3,6,9,12,15-Octadecapentenoyl Coenzyme A -> 2,6,9,12,15-Octadecapentenoyl Coenzyme A  (mitochondrion)

142. Fatty Acid Beta Oxidation (C18:5->C16:4), Mitochondrial
   H2O + Nicotinamide adenine dinucleotide + Coenzyme A + 2,6,9,12,15-Octadecapentenoyl Coenzyme A -> Nicotinamide adenine dinucleotide - reduced + Acetyl-CoA + 4,7,10,13-Hexadecatetraenoyl Coenzyme A  (mitochondrion)

143. Hydrolysis of 5, 8, 11, 14, 17-Eicosapentenoylcoa to 5, 8, 11, 14, 17-Eicosapentenoic Acid
   H2O + 5,8,11,14,17-Eicosapentenoyl Coenzyme A -> Coenzyme A + 5,8,11,14,17-Eicosapentenoic Acid  (mitochondrion)

144. Fatty Acid Beta Oxidation (C5->C5Oh), Mitochondrial
   H2O + 3-Methylbut-2-enoyl-CoA -> 3-Hydroxyisovaleryl Coenzyme A  (mitochondrion)

145. Transport of 3-Hydroxyisovalerylcoa from Mitochondria into the Cytosol
   3-Hydroxyisovaleryl Coenzyme A [mitochondrion] <-> 3-Hydroxyisovaleryl Coenzyme A [cytosol]

146. Fatty Acid Beta Oxidation Trans (C18:2->C16:2), Mitochondrial
   H2O + Nicotinamide adenine dinucleotide + Coenzyme A + Flavin adenine dinucleotide oxidized + Linoelaidyl coenzyme A -> Nicotinamide adenine dinucleotide - reduced + Acetyl-CoA + Flavin adenine dinucleotide reduced + Trans7,10-Hexadecadienoyl Coenzyme A  (mitochondrion)

147. Fatty Acid Beta Oxidation (C16:2->C16:2Oh), Mitochondrial
   H2O + Flavin adenine dinucleotide oxidized + Trans7,10-Hexadecadienoyl Coenzyme A -> Flavin adenine dinucleotide reduced + 3-Hydroxy Trans7,10-Hexadecadienoyl Coenzyme A  (mitochondrion)

148. Transport of 3-Hydroxy Trans7, 10-Hexadecadienoylcoa from Mitochondria into Cytosol
   3-Hydroxy Trans7,10-Hexadecadienoyl Coenzyme A [mitochondrion] <-> 3-Hydroxy Trans7,10-Hexadecadienoyl Coenzyme A [cytosol]

149. Fatty Acid Beta Oxidation Trans (C16:2->C14:2), Mitochondrial
   H2O + Nicotinamide adenine dinucleotide + Coenzyme A + Flavin adenine dinucleotide oxidized + Trans7,10-Hexadecadienoyl Coenzyme A -> Nicotinamide adenine dinucleotide - reduced + Acetyl-CoA + Flavin adenine dinucleotide reduced + Trans5,8Tetradecadienoyl Coenzyme A  (mitochondrion)

150. Fatty Acid Beta Oxidation (C14:2->C14:2Oh), Mitochondrial
   H2O + Flavin adenine dinucleotide oxidized + Trans5,8Tetradecadienoyl Coenzyme A -> Flavin adenine dinucleotide reduced + 3-Hydroxy Trans5,8Tetradecadienoyl Coenzyme A  (mitochondrion)

151. Transport of 3-Hydroxytetradeca Dienoyl Coenzyme A from Mitochondria into Cytosol
   3-Hydroxy Trans5,8Tetradecadienoyl Coenzyme A [mitochondrion] <-> 3-Hydroxy Trans5,8Tetradecadienoyl Coenzyme A [cytosol]

152. Fatty Acid Beta Oxidation Trans (C14:2->C12:2), Mitochondrial
   H2O + Nicotinamide adenine dinucleotide + Coenzyme A + Flavin adenine dinucleotide oxidized + Trans5,8Tetradecadienoyl Coenzyme A -> Nicotinamide adenine dinucleotide - reduced + Acetyl-CoA + Flavin adenine dinucleotide reduced + Trans3,6Dodecadienoyl Coenzyme A  (mitochondrion)

153. Isomerization Trans (C12:2), Mitochondrial
   Trans3,6Dodecadienoyl Coenzyme A -> Trans2,6Dodecadienoyl Coenzyme A  (mitochondrion)

154. Fatty Acid Beta Oxidation Trans (C12:2->C10:1), Mitochondrial
   H2O + Nicotinamide adenine dinucleotide + Coenzyme A + Trans2,6Dodecadienoyl Coenzyme A -> Nicotinamide adenine dinucleotide - reduced + Acetyl-CoA + Trans4Decenoyl Coenzyme A  (mitochondrion)

155. Fatty Acid Beta Oxidation Trans (C10:1->C10:2), Mitochondrial
   Flavin adenine dinucleotide oxidized + Trans4Decenoyl Coenzyme A -> Flavin adenine dinucleotide reduced + Cis2Trans4Decadienoyl Coenzyme A  (mitochondrion)

156. Fatty Acid Beta Oxidation Trans (C10:2->C10:1), Mitochondrial
   Nicotinamide adenine dinucleotide phosphate - reduced + Cis2Trans4Decadienoyl Coenzyme A -> Nicotinamide adenine dinucleotide phosphate + 3-Decenoyl Coenzyme A  (mitochondrion)

157. Hydrolysis of Trans7, 10-Hexadecadienoylcoa to 7Z, 10Z-Hexadecadienoic Acid
   H2O + Trans7,10-Hexadecadienoyl Coenzyme A -> Coenzyme A + 7Z,10Z-Hexadecadienoic Acid  (mitochondrion)

158. Transport of Glutaryl Coenzyme A from Mitochondria into Cytosol
   Glutaryl-CoA mitochondria [mitochondrion] <-> Glutaryl-CoA mitochondria [cytosol]

159. Transport of Isovaleryl Coenzyme A from Mitochondria into Cytosol
   Isovaleryl-CoA [mitochondrion] -> Isovaleryl-CoA [cytosol]

160. Transport of 11-Octadecenoyl Carnitine into the Mitochondrial Matrix
   11-octadecenoyl carnitine [cytosol] <-> 11-octadecenoyl carnitine [mitochondrion]

161. Transport of Octadecenoyl Coenzyme A into Mitochondrial Matrix
   Octadecenoyl Carnitine (Hypothetical, Position Of Double Bond Unknown) [cytosol] <-> Octadecenoyl Carnitine (Hypothetical, Position Of Double Bond Unknown) [mitochondrion]

162. Hydrolysis of Heptadecenoyl Coa
   H2O + Trans-Delta-2-Heptadecanoyl Coenzyme A -> Coenzyme A + Trans-Delta-2-Heptadecanoic Acid  (mitochondrion)

163. Medium-Chain Acyl Coenzyme A Dehydrogenase
   Flavin adenine dinucleotide oxidized + Docosanoyl Coenzyme A -> Flavin adenine dinucleotide reduced + Trans-docos-2-enoyl-CoA  (mitochondrion)

164. Enoyl Coenzyme A Hydratase
   H2O + Trans-docos-2-enoyl-CoA -> 3-hydroxydocosanoyl-CoA (4-)  (mitochondrion)

165. 3-Hydroxyacyl Coenzyme A Dehydrogenase
   Nicotinamide adenine dinucleotide + 3-hydroxydocosanoyl-CoA (4-) -> Nicotinamide adenine dinucleotide - reduced + 3-oxodocosanoyl-CoA(4-)  (mitochondrion)

166. Acetyl Coenzyme A C-Acyltransferase
   Coenzyme A + 3-oxodocosanoyl-CoA(4-) -> Acetyl-CoA + Arachidyl coenzyme A  (mitochondrion)

167. Beta Oxidation of Long Chain Fatty Acid
   H2O + Nicotinamide adenine dinucleotide + Coenzyme A + Flavin adenine dinucleotide oxidized + Arachidyl coenzyme A -> Nicotinamide adenine dinucleotide - reduced + Acetyl-CoA + Flavin adenine dinucleotide reduced + Stearoyl-CoA (n-C18:0CoA)  (mitochondrion)

168. Beta Oxidation of Long Chain Fatty Acid
   H2O + Nicotinamide adenine dinucleotide + Coenzyme A + Flavin adenine dinucleotide oxidized + Stearoyl-CoA (n-C18:0CoA) -> Nicotinamide adenine dinucleotide - reduced + Acetyl-CoA + Flavin adenine dinucleotide reduced + Palmitoyl-CoA (n-C16:0CoA)  (mitochondrion)

169. Palmitoyl Coenzyme A:Oxygen 2-Oxidoreductase
   Palmitoyl-CoA (n-C16:0CoA) + Ubiquinone-10 -> Trans-Hexadec-2-enoyl-CoA + Ubiquinol-10  (mitochondrion)

170. Fatty Acid Beta Oxidation (C16->C16Oh), Mitochondrial
   H2O + Flavin adenine dinucleotide oxidized + Palmitoyl-CoA (n-C16:0CoA) -> Flavin adenine dinucleotide reduced + 3-hydroxyhexadecanoylcoa  (mitochondrion)

171. Transport of 3-Hydroxyhexadecanoylcoa from Mitochondria into the Cytosol
   3-hydroxyhexadecanoylcoa [mitochondrion] <-> 3-hydroxyhexadecanoylcoa [cytosol]

172. Fatty Acid Beta Oxidation (C18->C18Oh), Mitochondrial
   H2O + Flavin adenine dinucleotide oxidized + Stearoyl-CoA (n-C18:0CoA) -> Flavin adenine dinucleotide reduced + (S)-3-Hydroxyoctadecanoyl-CoA  (mitochondrion)

173. Transport of (S)-3-Hydroxyoctadecanoyl Coenzyme A from Mitochondria into the Cytosol
   (S)-3-Hydroxyoctadecanoyl-CoA [mitochondrion] <-> (S)-3-Hydroxyoctadecanoyl-CoA [cytosol]

174. Medium-Chain Acyl Coenzyme A Dehydrogenase
   Flavin adenine dinucleotide oxidized + Stearoyl-CoA (n-C18:0CoA) -> Flavin adenine dinucleotide reduced + Trans-Octadec-2-enoyl-CoA  (mitochondrion)

175. Enoyl Coenzyme A Hydratase
   H2O + Trans-Octadec-2-enoyl-CoA -> 3-hydroxyoctadecanoyl-CoA(4-)  (mitochondrion)

176. 3-Hydroxyacyl Coenzyme A Dehydrogenase
   Nicotinamide adenine dinucleotide + 3-hydroxyoctadecanoyl-CoA(4-) -> Nicotinamide adenine dinucleotide - reduced + 3-Oxooctadecanoyl-CoA  (mitochondrion)

177. Medium-Chain Acyl Coenzyme A Dehydrogenase
   Flavin adenine dinucleotide oxidized + Arachidyl coenzyme A -> Flavin adenine dinucleotide reduced + Trans-eicos-2-enoyl-CoA  (mitochondrion)

178. Enoyl Coenzyme A Hydratase
   H2O + Trans-eicos-2-enoyl-CoA -> 3-hydroxyeicosanoyl-CoA (4-)  (mitochondrion)

179. 3-Hydroxyacyl Coenzyme A Dehydrogenase
   Nicotinamide adenine dinucleotide + 3-hydroxyeicosanoyl-CoA (4-) -> Nicotinamide adenine dinucleotide - reduced + 3-oxoicosanoyl-CoA(4-)  (mitochondrion)

180. Acetyl Coenzyme A C-Acyltransferase
   Coenzyme A + 3-oxoicosanoyl-CoA(4-) -> Acetyl-CoA + Stearoyl-CoA (n-C18:0CoA)  (mitochondrion)

181. Medium-Chain Acyl Coenzyme A Dehydrogenase
   Flavin adenine dinucleotide oxidized + Tetradecanoyl-CoA (n-C14:0CoA) -> Flavin adenine dinucleotide reduced + (2E)-Tetradecenoyl Coenzyme A  (mitochondrion)

182. Medium-Chain Acyl Coenzyme A Dehydrogenase
   Flavin adenine dinucleotide oxidized + Heneicosanoyl Coenzyme A -> Flavin adenine dinucleotide reduced + (2E)-Heneicosenoyl Coenzyme A  (mitochondrion)

183. Enoyl Coenzyme A Hydratase
   H2O + (2E)-Heneicosenoyl Coenzyme A -> 3-Hydroxyheneicosanoyl Coenzyme A  (mitochondrion)

184. 3-Hydroxyacyl Coenzyme A Dehydrogenase
   Nicotinamide adenine dinucleotide + 3-Hydroxyheneicosanoyl Coenzyme A -> Nicotinamide adenine dinucleotide - reduced + 3-Oxoheneicosanoyl Coenzyme A  (mitochondrion)

185. Acetyl Coenzyme A C-Acyltransferase
   Coenzyme A + 3-Oxoheneicosanoyl Coenzyme A -> Acetyl-CoA + Nonadecanoyl Coenzyme A  (mitochondrion)

186. Medium-Chain Acyl Coenzyme A Dehydrogenase
   Flavin adenine dinucleotide oxidized + Nonadecanoyl Coenzyme A -> Flavin adenine dinucleotide reduced + (2E)-Nonadecenoyl Coenzyme A  (mitochondrion)

187. Enoyl Coenzyme A Hydratase
   H2O + (2E)-Nonadecenoyl Coenzyme A -> 3-Hydroxynonadecanoyl Coenzyme A  (mitochondrion)

188. 3-Hydroxyacyl Coenzyme A Dehydrogenase
   Nicotinamide adenine dinucleotide + 3-Hydroxynonadecanoyl Coenzyme A -> Nicotinamide adenine dinucleotide - reduced + 3-Oxononadecanoyl Coenzyme A  (mitochondrion)

189. Acetyl Coenzyme A C-Acyltransferase
   Coenzyme A + 3-Oxononadecanoyl Coenzyme A -> Acetyl-CoA + Heptadecanoyl coa  (mitochondrion)

190. Medium-Chain Acyl Coenzyme A Dehydrogenase
   Flavin adenine dinucleotide oxidized + Heptadecanoyl coa -> Flavin adenine dinucleotide reduced + (2E)-Heptadecenoyl Coenzyme A  (mitochondrion)

191. Enoyl Coenzyme A Hydratase
   H2O + (2E)-Heptadecenoyl Coenzyme A -> 3-Hydroxyheptadecanoyl Coenzyme A  (mitochondrion)

192. 3-Hydroxyacyl Coenzyme A Dehydrogenase
   Nicotinamide adenine dinucleotide + 3-Hydroxyheptadecanoyl Coenzyme A -> Nicotinamide adenine dinucleotide - reduced + 3-Oxoheptadecanoyl Coenzyme A  (mitochondrion)

193. Acetyl Coenzyme A C-Acyltransferase
   Coenzyme A + 3-Oxoheptadecanoyl Coenzyme A -> Acetyl-CoA + Pentadecanoyl Coenzyme A  (mitochondrion)

194. Fatty Acid Beta Oxidation (C15->C13), Mitochondrial
   H2O + Nicotinamide adenine dinucleotide + Coenzyme A + Flavin adenine dinucleotide oxidized + Pentadecanoyl Coenzyme A -> Nicotinamide adenine dinucleotide - reduced + Acetyl-CoA + Flavin adenine dinucleotide reduced + Tridecanoyl Coenzyme A  (mitochondrion)

195. Fatty Acid Beta Oxidation (C13->C11), Mitochondrial
   H2O + Nicotinamide adenine dinucleotide + Coenzyme A + Flavin adenine dinucleotide oxidized + Tridecanoyl Coenzyme A -> Nicotinamide adenine dinucleotide - reduced + Acetyl-CoA + Flavin adenine dinucleotide reduced + Undecanoyl Coenzyme A  (mitochondrion)

196. Fatty Acid Beta Oxidation (C11->C9), Mitochondrial
   H2O + Nicotinamide adenine dinucleotide + Coenzyme A + Flavin adenine dinucleotide oxidized + Undecanoyl Coenzyme A -> Nicotinamide adenine dinucleotide - reduced + Acetyl-CoA + Flavin adenine dinucleotide reduced + Nonanoyl Coenzyme A  (mitochondrion)

197. Fatty Acid Beta Oxidation (C9->C7), Mitochondrial
   H2O + Nicotinamide adenine dinucleotide + Coenzyme A + Flavin adenine dinucleotide oxidized + Nonanoyl Coenzyme A -> Nicotinamide adenine dinucleotide - reduced + Acetyl-CoA + Flavin adenine dinucleotide reduced + Heptanoyl Coenzyme A  (mitochondrion)

198. Fatty Acid Beta Oxidation (C7->C5), Mitochondrial
   H2O + Nicotinamide adenine dinucleotide + Coenzyme A + Flavin adenine dinucleotide oxidized + Heptanoyl Coenzyme A -> Nicotinamide adenine dinucleotide - reduced + Acetyl-CoA + Flavin adenine dinucleotide reduced + Pentanoyl Coenzyme A  (mitochondrion)

199. Fatty Acid Beta Oxidation (C5->C3), Mitochondrial
   H2O + Nicotinamide adenine dinucleotide + Coenzyme A + Flavin adenine dinucleotide oxidized + Pentanoyl Coenzyme A -> Nicotinamide adenine dinucleotide - reduced + Acetyl-CoA + Propanoyl-CoA + Flavin adenine dinucleotide reduced  (mitochondrion)

200. Medium-Chain Acyl Coenzyme A Dehydrogenase
   Flavin adenine dinucleotide oxidized + Pentadecanoyl Coenzyme A -> Flavin adenine dinucleotide reduced + (2E)-Pentadecenoyl Coenzyme A  (mitochondrion)

201. Enoyl Coenzyme A Hydratase
   H2O + (2E)-Pentadecenoyl Coenzyme A -> 3-Hydroxypentadecanoyl Coenzyme A  (mitochondrion)

202. 3-Hydroxyacyl Coenzyme A Dehydrogenase
   Nicotinamide adenine dinucleotide + 3-Hydroxypentadecanoyl Coenzyme A -> Nicotinamide adenine dinucleotide - reduced + 3-Oxopentadecanoyl Coenzyme A  (mitochondrion)

203. Acetyl Coenzyme A C-Acyltransferase
   Coenzyme A + 3-Oxopentadecanoyl Coenzyme A -> Acetyl-CoA + Tridecanoyl Coenzyme A  (mitochondrion)

204. Medium-Chain Acyl Coenzyme A Dehydrogenase
   Flavin adenine dinucleotide oxidized + Tridecanoyl Coenzyme A -> Flavin adenine dinucleotide reduced + (2E)-Tridecenoyl Coenzyme A  (mitochondrion)

205. Enoyl Coenzyme A Hydratase
   H2O + (2E)-Tridecenoyl Coenzyme A -> 3-Hydroxytridecanoyl Coenzyme A  (mitochondrion)

206. 3-Hydroxyacyl Coenzyme A Dehydrogenase
   Nicotinamide adenine dinucleotide + 3-Hydroxytridecanoyl Coenzyme A -> Nicotinamide adenine dinucleotide - reduced + 3-Oxotridecanoyl Coenzyme A  (mitochondrion)

207. Acetyl Coenzyme A C-Acyltransferase
   Coenzyme A + 3-Oxotridecanoyl Coenzyme A -> Acetyl-CoA + Undecanoyl Coenzyme A  (mitochondrion)

208. Medium-Chain Acyl Coenzyme A Dehydrogenase
   Flavin adenine dinucleotide oxidized + Undecanoyl Coenzyme A -> Flavin adenine dinucleotide reduced + (2E)-Undecenoyl Coenzyme A  (mitochondrion)

209. Enoyl Coenzyme A Hydratase
   H2O + (2E)-Undecenoyl Coenzyme A -> 3-Hydroxyundecanoyl Coenzyme A  (mitochondrion)

210. 3-Hydroxyacyl Coenzyme A Dehydrogenase
   Nicotinamide adenine dinucleotide + 3-Hydroxyundecanoyl Coenzyme A -> Nicotinamide adenine dinucleotide - reduced + 3-Oxoundecanoyl Coenzyme A  (mitochondrion)

211. Acetyl Coenzyme A C-Acyltransferase
   Coenzyme A + 3-Oxoundecanoyl Coenzyme A -> Acetyl-CoA + Nonanoyl Coenzyme A  (mitochondrion)

212. Medium-Chain Acyl Coenzyme A Dehydrogenase
   Flavin adenine dinucleotide oxidized + Nonanoyl Coenzyme A -> Flavin adenine dinucleotide reduced + (2E)-Nonenoyl Coenzyme A  (mitochondrion)

213. Enoyl Coenzyme A Hydratase
   H2O + (2E)-Nonenoyl Coenzyme A -> 3-Hydroxynonanoyl Coenzyme A  (mitochondrion)

214. 3-Hydroxyacyl Coenzyme A Dehydrogenase
   Nicotinamide adenine dinucleotide + 3-Hydroxynonanoyl Coenzyme A -> Nicotinamide adenine dinucleotide - reduced + 3-Oxononanoyl Coenzyme A  (mitochondrion)

215. Acetyl Coenzyme A C-Acyltransferase
   Coenzyme A + 3-Oxononanoyl Coenzyme A -> Acetyl-CoA + Heptanoyl Coenzyme A  (mitochondrion)

216. Medium-Chain Acyl Coenzyme A Dehydrogenase
   Flavin adenine dinucleotide oxidized + Heptanoyl Coenzyme A -> Flavin adenine dinucleotide reduced + (2E)-Heptenoyl Coenzyme A  (mitochondrion)

217. Enoyl Coenzyme A Hydratase
   H2O + (2E)-Heptenoyl Coenzyme A -> 3-Hydroxyheptanoyl Coenzyme A  (mitochondrion)

218. 3-Hydroxyacyl Coenzyme A Dehydrogenase
   Nicotinamide adenine dinucleotide + 3-Hydroxyheptanoyl Coenzyme A -> Nicotinamide adenine dinucleotide - reduced + 3-Oxoheptanoyl Coenzyme A  (mitochondrion)

219. Acetyl Coenzyme A C-Acyltransferase
   Coenzyme A + 3-Oxoheptanoyl Coenzyme A -> Acetyl-CoA + Pentanoyl Coenzyme A  (mitochondrion)

220. 2-Methyl-Branched-Chain-Enoyl Coenzyme A Reductase
   Flavin adenine dinucleotide oxidized + Pentanoyl Coenzyme A -> Flavin adenine dinucleotide reduced + (2E)-Pentenoyl Coenzyme A  (mitochondrion)

221. Enoyl Coenzyme A Hydratase
   H2O + (2E)-Pentenoyl Coenzyme A -> 3-Hydroxypentanoyl Coenzyme A  (mitochondrion)

222. 3-Hydroxyacyl Coenzyme A Dehydrogenase
   Nicotinamide adenine dinucleotide + 3-Hydroxypentanoyl Coenzyme A -> Nicotinamide adenine dinucleotide - reduced + 3-Oxopentanoyl Coenzyme A  (mitochondrion)

223. Acetyl Coenzyme A C-Acyltransferase
   Coenzyme A + 3-Oxopentanoyl Coenzyme A -> Acetyl-CoA + Propanoyl-CoA  (mitochondrion)

224. Medium-Chain Acyl Coenzyme A Dehydrogenase
   Flavin adenine dinucleotide oxidized + Cis-13-docosenoyl-CoA -> Flavin adenine dinucleotide reduced + Trans,cis-2,13-docosadienoyl-CoA  (mitochondrion)

225. Enoyl Coenzyme A Hydratase
   H2O + Trans,cis-2,13-docosadienoyl-CoA -> 3(S)-hydroxy-13cis-docosenoyl-CoA  (mitochondrion)

226. 3-Hydroxyacyl Coenzyme A Dehydrogenase
   Nicotinamide adenine dinucleotide + 3(S)-hydroxy-13cis-docosenoyl-CoA -> Nicotinamide adenine dinucleotide - reduced + 3-oxo-13cis-docosenoyl-CoA  (mitochondrion)

227. Acetyl Coenzyme A C-Acyltransferase
   Coenzyme A + 3-oxo-13cis-docosenoyl-CoA -> Acetyl-CoA + 11-cis-eicosenoyl-CoA  (mitochondrion)

228. Medium-Chain Acyl Coenzyme A Dehydrogenase
   Flavin adenine dinucleotide oxidized + 11-cis-eicosenoyl-CoA -> Flavin adenine dinucleotide reduced + Trans,cis-2,11-eicosadienoyl-CoA  (mitochondrion)

229. Enoyl Coenzyme A Hydratase
   H2O + Trans,cis-2,11-eicosadienoyl-CoA -> 3(S)-hydroxy-11-cis-eicosenoyl-CoA  (mitochondrion)

230. 3-Hydroxyacyl Coenzyme A Dehydrogenase
   Nicotinamide adenine dinucleotide + 3(S)-hydroxy-11-cis-eicosenoyl-CoA -> Nicotinamide adenine dinucleotide - reduced + 3-oxo-11-cis-eicosenoyl-CoA  (mitochondrion)

231. Acetyl Coenzyme A C-Acyltransferase
   Coenzyme A + 3-oxo-11-cis-eicosenoyl-CoA -> Acetyl-CoA + Octadecenoyl-CoA (n-C18:1CoA)  (mitochondrion)

232. Long-Chain-Acyl Coenzyme A Dehydrogenase
   Flavin adenine dinucleotide oxidized + Octadecenoyl-CoA (n-C18:1CoA) -> Flavin adenine dinucleotide reduced + Trans,Cis-Octadeca-2,9-Dienoyl Coenzyme A  (mitochondrion)

233. Long-Chain-Acyl Coenzyme A Dehydrogenase
   H2O + Trans,Cis-Octadeca-2,9-Dienoyl Coenzyme A -> (S)-3-Hydroxyoleyleoyl Coenzyme A  (mitochondrion)

234. Long-Chain-Acyl Coenzyme A Dehydrogenase
   Nicotinamide adenine dinucleotide + (S)-3-Hydroxyoleyleoyl Coenzyme A -> Nicotinamide adenine dinucleotide - reduced + 3-Oxooleoyl Coenzyme A  (mitochondrion)

235. Long-Chain-Acyl Coenzyme A Dehydrogenase
   Coenzyme A + 3-Oxooleoyl Coenzyme A -> Acetyl-CoA + Hexadecenoyl-CoA (n-C16:1CoA)  (mitochondrion)

236. Acetyl Coenzyme A C-Acyltransferase
   Coenzyme A + 3-Oxooleoyl Coenzyme A -> Acetyl-CoA + 7Z-Hexadecenoyl Coenzyme A  (mitochondrion)

237. Medium-Chain Acyl Coenzyme A Dehydrogenase
   Flavin adenine dinucleotide oxidized + 7Z-Hexadecenoyl Coenzyme A -> Flavin adenine dinucleotide reduced + Trans,Cis-Hexadeca-2,7-Dienoyl Coenzyme A  (mitochondrion)

238. Enoyl Coenzyme A Hydratase
   H2O + Trans,Cis-Hexadeca-2,7-Dienoyl Coenzyme A -> (S)-3-Hydroxy-7-Hexadecenoyl Coenzyme A  (mitochondrion)

239. 3-Hydroxyacyl Coenzyme A Dehydrogenase
   Nicotinamide adenine dinucleotide + (S)-3-Hydroxy-7-Hexadecenoyl Coenzyme A -> Nicotinamide adenine dinucleotide - reduced + 3-Oxo-7-Hexadecenoyl Coenzyme A  (mitochondrion)

240. Acetyl Coenzyme A C-Acyltransferase
   Coenzyme A + 3-Oxo-7-Hexadecenoyl Coenzyme A -> Acetyl-CoA + 5Z-Tetradecenoyl Coenzyme A  (mitochondrion)

241. Medium-Chain Acyl Coenzyme A Dehydrogenase
   Flavin adenine dinucleotide oxidized + 5Z-Tetradecenoyl Coenzyme A -> Flavin adenine dinucleotide reduced + Trans,Cis-Myristo-2,5-Dienoyl Coenzyme A  (mitochondrion)

242. Enoyl Coenzyme A Hydratase
   H2O + Trans,Cis-Myristo-2,5-Dienoyl Coenzyme A -> Cis-(3S)-Hydroxytetradec-5-Enoyl Coenzyme A  (mitochondrion)

243. 3-Hydroxyacyl Coenzyme A Dehydrogenase
   Nicotinamide adenine dinucleotide + Cis-(3S)-Hydroxytetradec-5-Enoyl Coenzyme A -> Nicotinamide adenine dinucleotide - reduced + 3-Oxomyrist-5-Enoyl Coenzyme A  (mitochondrion)

244. Acetyl Coenzyme A C-Acyltransferase
   Coenzyme A + 3-Oxomyrist-5-Enoyl Coenzyme A -> Acetyl-CoA + 3-dodecenoyl CoA  (mitochondrion)

245. Medium-Chain Acyl Coenzyme A Dehydrogenase
   Flavin adenine dinucleotide oxidized + 13Z-Eicosenoyl Coenzyme A -> Flavin adenine dinucleotide reduced + Trans,Cis-2,13-Eicosadienoyl Coenzyme A  (mitochondrion)

246. Enoyl Coenzyme A Hydratase
   H2O + Trans,Cis-2,13-Eicosadienoyl Coenzyme A -> 3(S)-Hydroxy-13-Cis-Eicosenoyl Coenzyme A  (mitochondrion)

247. 3-Hydroxyacyl Coenzyme A Dehydrogenase
   Nicotinamide adenine dinucleotide + 3(S)-Hydroxy-13-Cis-Eicosenoyl Coenzyme A -> Nicotinamide adenine dinucleotide - reduced + 3-Oxo-13-Cis-Eicosenoyl Coenzyme A  (mitochondrion)

248. Acetyl Coenzyme A C-Acyltransferase
   Coenzyme A + 3-Oxo-13-Cis-Eicosenoyl Coenzyme A -> Acetyl-CoA + Vaccenyl coenzyme A  (mitochondrion)

249. Medium-Chain Acyl Coenzyme A Dehydrogenase
   Flavin adenine dinucleotide oxidized + Vaccenyl coenzyme A -> Flavin adenine dinucleotide reduced + Trans,Cis-Octadeca-2,11-Dienoyl Coenzyme A  (mitochondrion)

250. Enoyl Coenzyme A Hydratase
   H2O + Trans,Cis-Octadeca-2,11-Dienoyl Coenzyme A -> (S)-3-Hydroxy-11-Cis-Octadecenoyl Coenzyme A  (mitochondrion)

251. 3-Hydroxyacyl Coenzyme A Dehydrogenase
   Nicotinamide adenine dinucleotide + (S)-3-Hydroxy-11-Cis-Octadecenoyl Coenzyme A -> Nicotinamide adenine dinucleotide - reduced + 3-Oxo-11-Cis-Octadecenoyl Coenzyme A  (mitochondrion)

252. Acetyl Coenzyme A C-Acyltransferase
   Coenzyme A + 3-Oxo-11-Cis-Octadecenoyl Coenzyme A -> Acetyl-CoA + Hexadecenoyl-CoA (n-C16:1CoA)  (mitochondrion)

253. Medium-Chain Acyl Coenzyme A Dehydrogenase
   Flavin adenine dinucleotide oxidized + 4,8 dimethylnonanoyl-CoA -> Flavin adenine dinucleotide reduced + 4(R),8-Dimethyl-Trans-2-Nonenoyl Coenzyme A  (mitochondrion)

254. Enoyl Coenzyme A Hydratase
   H2O + 4(R),8-Dimethyl-Trans-2-Nonenoyl Coenzyme A <-> 3(S)-Hydroxy-4(R),8-Dimethyl-Nonanoyl Coenzyme A  (mitochondrion)

255. 3-Hydroxyacyl Coenzyme A Dehydrogenase
   Nicotinamide adenine dinucleotide + 3(S)-Hydroxy-4(R),8-Dimethyl-Nonanoyl Coenzyme A <-> Nicotinamide adenine dinucleotide - reduced + 3-Oxo-4(R),8-Dimethyl-Nonanoyl Coenzyme A  (mitochondrion)